Vitamin B2 metabolism in Vallitalea sp S15
Subsystem of AGORA2 Vallitalea sp S15, a genome-scale metabolic model of Vallitalea sp S15, version 2.01. It holds 11 reactions and 11 genes.

1. 3,4-Dihydroxy-2-butanone-4-phosphate synthase (DB4PS), EC 4.1.99.12
   D-ribulose 5-phosphate(2-) -> 3,4-dihydroxy-2-butanone 4-phosphate + Formate + proton  (cytosol)
   Genes: C1Y58_RS02325 and C1Y58_RS02325
   MetaNetX MNXR26412

2. riboflavin synthase (RBFSa), EC 2.5.1.9
   4-(1-D-Ribitylamino)-5-aminouracil + 3,4-dihydroxy-2-butanone 4-phosphate -> 6,7-Dimethyl-8-(1-D-ribityl)lumazine + 2 Water + hydrogenphosphate  (cytosol)
   Genes: C1Y58_RS02320
   MetaNetX MNXR82301

3. riboflavin synthase (RBFSb), EC 2.5.1.9
   2 6,7-Dimethyl-8-(1-D-ribityl)lumazine -> 4-(1-D-Ribitylamino)-5-aminouracil + Riboflavin  (cytosol)
   Genes: C1Y58_RS02330
   MetaNetX MNXR84099

4. Riboflavin Kinase (RBFK), EC 2.7.1.26
   ATP + Riboflavin -> ADP + FMN + proton  (cytosol)
   Genes: C1Y58_RS10665 and C1Y58_RS10665
   KEGG R00549; MetaNetX MNXR103429

5. FMN Adenylyltransferase (FMNAT), EC 2.7.7.2
   ATP + FMN + proton -> Flavin adenine dinucleotide oxidized + Diphosphate  (cytosol)
   Genes: C1Y58_RS10665 and C1Y58_RS10665
   Rhea 17240; KEGG R00161; MetaNetX MNXR95501

6. Ferroxidase (FERO), EC 1.16.3.1
   4 Fe2+ + 4 proton + O2 -> 4 Fe3+ + 2 Water  (cytosol)
   Genes: C1Y58_RS24945
   MetaNetX MNXR2250

7. GTP cyclohydrolase II (GTPCII), EC 3.5.4.25
   GTP + 3 Water -> 2,5-Diamino-6-hydroxy-4-(5-phosphoribosylamino)-pyrimidine + Formate + 2 proton + Diphosphate  (cytosol)
   Genes: C1Y58_RS02325
   MetaNetX MNXR2835

8. diaminohydroxyphosphoribosylaminopyrimidine deaminase (DHPPDA), EC 3.5.4.26
   2,5-Diamino-6-hydroxy-4-(5-phosphoribosylamino)-pyrimidine + Water + proton -> 5-Amino-6-(5-phosphoribosylamino)uracil + Ammonium  (cytosol)
   Genes: C1Y58_RS02335 and C1Y58_RS02335
   MetaNetX MNXR82287

9. 5-amino-6-(5-phosphoribosylamino)uracil reductase (APRAUR), EC 1.1.1.193
   5-Amino-6-(5-phosphoribosylamino)uracil + proton + Nicotinamide adenine dinucleotide phosphate - reduced -> 5-Amino-6-(5-phosphoribitylamino)uracil + Nicotinamide adenine dinucleotide phosphate  (cytosol)
   Genes: C1Y58_RS02335
   MetaNetX MNXR745

10. GTP diphosphokinase (GTPDPK), EC 2.7.6.5
   ATP + GTP -> AMP + Guanosine 3-diphosphate 5-triphosphate + proton  (cytosol)
   Genes: C1Y58_RS01230 or C1Y58_RS19750
   MetaNetX MNXR69192

11. 5-Nucleotidase (dTMP) (NTD5_a), EC 3.1.3.35, 3.1.3.5, 3.1.3.89
   Water + NMN -> hydrogenphosphate + N-Ribosylnicotinamide  (cytosol)
   Genes: C1Y58_RS17870 or C1Y58_RS13960 or C1Y58_RS20840
   MetaNetX MNXR15016